Sulfur metabolism in Bacillus amyloliquefaciens XH7
Subsystem of AGORA2 Bacillus amyloliquefaciens XH7, a genome-scale metabolic model of Bacillus amyloliquefaciens XH7, version 2.01. It holds 4 reactions and 8 genes.

reaction | equation | compartment | EC | gene rule | PMID
sulfite reductase (NADPH2) | 3 H2O + Hydrogen sulfide + 3 NADP+ <=> 5 H+ + 3 NADPH + Sulfite | cytosol | 1.8.2.2 | BAXH7_RS16370 and BAXH7_RS16375 | -
FMN-dependent monooxygenase taurine | Reduced FMN + O2 + Taurine => Aminoacetaldehyde + FMN + H2O + H+ + Sulfite | cytosol | - | BAXH7_RS04205 | -
AMP,sulfite:thioredoxin-disulfide oxidoreductase(adenosine-5-phosphosulfate-forming) | H2O + Phosphoadenosine phosphosulfate + Reduced thioredoxin => AMP + 2 H+ + phosphate + Sulfite + Oxidized thioredoxin | cytosol | 1.8.4.10 | BAXH7_RS09100 and BAXH7_RS09100 | -
Thioredoxin Reductase (NADPH) | H+ + NADPH + Oxidized thioredoxin => NADP+ + Reduced thioredoxin | cytosol | 1.6.4.5, 1.8.1.9 | BAXH7_RS17060 or BAXH7_RS05510 or BAXH7_RS01590 or BAXH7_RS15430 | -